# Sulfur cycle - Chlamydia trachomatis L2b/CV204
KEGG pathway ctrv01320
Organism: Chlamydia trachomatis L2b/CV204 (Prokaryotes > Bacteria > Chlamydiota > Chlamydia)
Genes are placed on KEGG's reference pathway by orthology. The organism may not use every step.
Class: Pathway map

[Reactions]
Sulfite => Hydrogen sulfide. Hydrogen sulfide + 3 NADP+ + 3 H2O <=> Sulfite + 3 NADPH + 3 H+ (R00858, EC 1.8.1.2). Catalysed by sulfite reductase (NADPH) flavoprotein alpha-component: L2BCV204_00453.
